One subsystem of AGORA 1.03 Clostridium perfringens ATCC 13124, a genome-scale metabolic model of Clostridium perfringens ATCC 13124: 17 reactions and 16 genes.

1. Amylomaltase (maltotriose), EC 2.4.1.25
   Maltose + maltotriose -> D-glucose + Maltotetraose  (cytosol)
   Genes: g.203.peg.1405

2. D Glucose 1 phosphate D glucose 1 phosphate 6 phosphotransferase
   2 D-Glucose 1-phosphate + H+ <-> Alpha-D-Glucose 1,6-bisphosphate + D-glucose  (cytosol)
   Genes: g.203.peg.2862

3. Amylomaltase (maltotetraose), EC 2.4.1.25
   Maltose + Maltotetraose -> D-glucose + maltopentaose  (cytosol)
   Genes: g.203.peg.1405

4. Amylomaltase (maltopentaose), EC 2.4.1.25
   Maltose + maltopentaose -> D-glucose + Maltohexaose  (cytosol)
   Genes: g.203.peg.1405

5. Amylomaltase (maltohexaose), EC 2.4.1.25
   Maltose + Maltohexaose -> D-glucose + maltoheptaose  (cytosol)
   Genes: g.203.peg.1405

6. Maltodextrin phosphorylase (maltoheptaose), EC 2.4.1.1
   maltoheptaose + phosphate <-> D-Glucose 1-phosphate + Maltohexaose  (cytosol)
   Genes: g.203.peg.1287

7. 3 phospho D glyceroyl phosphate alpha D glucose 1 phosphate 6 phosphotransferase
   3-Phospho-D-glyceroyl phosphate + D-Glucose 1-phosphate -> 3-Phospho-D-glycerate + Alpha-D-Glucose 1,6-bisphosphate  (cytosol)
   Genes: g.203.peg.2010 or g.203.peg.270

8. Maltodextrin phosphorylase (maltopentaose), EC 2.4.1.1
   maltopentaose + phosphate <-> D-Glucose 1-phosphate + Maltotetraose  (cytosol)
   Genes: g.203.peg.1287

9. Maltodextrin phosphorylase (maltohexaose), EC 2.4.1.1
   Maltohexaose + phosphate <-> D-Glucose 1-phosphate + maltopentaose  (cytosol)
   Genes: g.203.peg.1287

10. Alpha-Amylase, Extracellular (Strch1 -> Strch2)
   8 H2O + starch, structure 1 (1,6-{7[1,4-Glc], 4[1,4-Glc]}) -> 8 D-glucose + starch, structure 2 (1,6-{2[1,4-Glc], [1,4-Glc]})  (extracellular space)

11. Oligo-1, 6-Glucosidase (Strch2 ->Strch3), Extracellular
   H2O + starch, structure 2 (1,6-{2[1,4-Glc], [1,4-Glc]}) -> D-glucose + Maltose  (extracellular space)

12. beta-fructofuranosidase, EC 3.2.1.26
   H2O + Sucrose 6-phosphate -> D-Fructose + D-Glucose 6-phosphate  (cytosol)
   Genes: g.203.peg.750

13. glycogen phosphorylase
   Glycogen + phosphate -> D-Glucose 1-phosphate  (cytosol)
   Genes: g.203.peg.1287

14. Alpha-Glucosidase, EC 3.2.1.20
   H2O + Maltose -> 2 D-glucose  (cytosol)
   Genes: (g.203.peg.1472 or g.203.peg.1586 or g.203.peg.2502) or (g.203.peg.2454 or g.203.peg.795) or (g.203.peg.1883 or g.203.peg.769 or g.203.peg.2268)

15. maltose-6-phosphate hydrolase
   H2O + Maltose 6-phosphate -> D-Glucose 6-phosphate + D-glucose  (cytosol)

16. maltose O-acetyltransferase, EC 2.3.1.79
   Acetyl-CoA + Maltose <-> Acetyl-maltose + CoA  (cytosol)
   Genes: g.203.peg.1763

17. trehalose-6-phosphate hydrolase, EC 3.2.1.122, 3.2.1.93
   H2O + alpha,alpha-Trehalose 6-phosphate -> D-Glucose 6-phosphate + D-glucose  (cytosol)
   Genes: g.203.peg.2617

Subsystem: Starch and sucrose metabolism